Prevotella_bivia_DNF00320_RAST_fbamodel_SEED_model (opencobra/COBRA.papers): Pyrimidine metabolism
Organism: Prevotella bivia DNF00320
42 reactions and 36 genes.
The model file names no subsystems; reactions are grouped by the subsystem or pathway that their identifiers have in BiGG, VMH, KEGG or MetaCyc, so a group may be only a fragment of its pathway.

1. ATP:CMP phosphotransferase, EC 2.7.4.14, 2.7.4.25
   ATP + CMP + H+ <-> ADP + CDP  (cytosol_0)
   Genes: Prevotella_bivia_DNF00320.RAST.CDS.1921 or Prevotella_bivia_DNF00320.RAST.CDS.1787

2. 2'-Deoxycytidine diphosphate:oxidized-thioredoxin 2'-oxidoreductase, EC 1.17.4.1
   CDP + trdrd -> H2O + dCDP + trdox  (cytosol_0)
   Genes: Prevotella_bivia_DNF00320.RAST.CDS.1180 or Prevotella_bivia_DNF00320.RAST.CDS.1181

3. ATP dCMP phosphotransferase, EC 2.7.4.14, 2.7.4.25
   ATP + H+ + dCMP <-> ADP + dCDP  (cytosol_0)
   Genes: (Prevotella_bivia_DNF00320.RAST.CDS.1787 or Prevotella_bivia_DNF00320.RAST.CDS.1921) or (Prevotella_bivia_DNF00320.RAST.CDS.1921 or Prevotella_bivia_DNF00320.RAST.CDS.1787)

4. NADPH oxidized thioredoxin oxidoreductase, EC 1.6.4.5, 1.8.1.9
   NADPH + H+ + trdox <-> NADP + trdrd  (cytosol_0)
   Genes: Prevotella_bivia_DNF00320.RAST.CDS.2317

5. 2 Deoxyuridine 5 triphosphate oxydized thioredoxin 2 oxidoreductase, EC 1.17.4.2
   CTP + trdrd -> H2O + dCTP + trdox  (cytosol_0)
   Genes: Prevotella_bivia_DNF00320.RAST.CDS.1289

6. 2 Deoxyuridine 5 triphosphate oxydized thioredoxin 2 oxidoreductase, EC 1.17.4.2
   UTP + trdrd -> H2O + dUTP + trdox  (cytosol_0)
   Genes: Prevotella_bivia_DNF00320.RAST.CDS.1289

7. dUTP nucleotidohydrolase, EC 3.6.1.19, 3.6.1.23
   H2O + dUTP -> PPi + 2 H+ + dUMP  (cytosol_0)
   Genes: Prevotella_bivia_DNF00320.RAST.CDS.1211

8. ATP dUMP phosphotransferase, EC 2.7.4.4, 2.7.4.9
   ATP + H+ + dUMP <-> ADP + dUDP  (cytosol_0)
   Genes: Prevotella_bivia_DNF00320.RAST.CDS.1664

9. 2 Deoxyuridine 5 monophosphate phosphohydrolase, EC 3.1.3.5
   H2O + dUMP -> Phosphate + Deoxyuridine  (cytosol_0)
   Genes: (Prevotella_bivia_DNF00320.RAST.CDS.612 or Prevotella_bivia_DNF00320.RAST.CDS.1939 or Prevotella_bivia_DNF00320.RAST.CDS.611) or Prevotella_bivia_DNF00320.RAST.CDS.638 or Prevotella_bivia_DNF00320.RAST.CDS.638

10. ATP:deoxyuridine 5'-phosphotransferase, EC 2.7.1.21
   ATP + Deoxyuridine -> ADP + H+ + dUMP  (cytosol_0)
   Genes: Prevotella_bivia_DNF00320.RAST.CDS.1416

11. 5,10-Methylenetetrahydrofolate:dUMP C-methyltransferase, EC 2.1.1.45
   5-10-Methylenetetrahydrofolate + dUMP -> dTMP + Dihydrofolate  (cytosol_0)
   Genes: Prevotella_bivia_DNF00320.RAST.CDS.709

12. Thymidylate 5'-phosphohydrolase, EC 3.1.3.35, 3.1.3.5
   H2O + dTMP -> Phosphate + Thymidine  (cytosol_0)
   Genes: (Prevotella_bivia_DNF00320.RAST.CDS.612 or Prevotella_bivia_DNF00320.RAST.CDS.1939 or Prevotella_bivia_DNF00320.RAST.CDS.611) or Prevotella_bivia_DNF00320.RAST.CDS.638

13. ATP:thymidine 5'-phosphotransferase, EC 2.7.1.21
   ATP + Thymidine -> ADP + H+ + dTMP  (cytosol_0)
   Genes: Prevotella_bivia_DNF00320.RAST.CDS.1416

14. deoxyuridine:orthophosphate 2-deoxy-D-ribosyltransferase, EC 2.4.2.1, 2.4.2.23, 2.4.2.3
   Phosphate + Deoxyuridine <-> Uracil + deoxyribose-1-phosphate  (cytosol_0)
   Genes: Prevotella_bivia_DNF00320.RAST.CDS.1913 or Prevotella_bivia_DNF00320.RAST.CDS.330

15. uracil hydro lyase adding D ribose 5 phosphatepseudouridine 5 phosphate forming, EC 3.2.-.-, 4.2.1.70
   Uracil + ribose-5-phosphate -> H2O + Pseudouridine 5'-phosphate  (cytosol_0)
   Genes: (Prevotella_bivia_DNF00320.RAST.CDS.715 and Prevotella_bivia_DNF00320.RAST.CDS.1792) or (Prevotella_bivia_DNF00320.RAST.CDS.1022 and Prevotella_bivia_DNF00320.RAST.CDS.1905 and Prevotella_bivia_DNF00320.RAST.CDS.1735)

16. UMP diphosphate phospho alpha D ribosyltransferase, EC 2.4.2.9
   Uracil + PRPP -> PPi + H+ + UMP  (cytosol_0)
   Genes: Prevotella_bivia_DNF00320.RAST.CDS.152

17. Uridine 5'-monophosphate phosphohydrolase, EC 3.1.3.5
   H2O + UMP -> Phosphate + Uridine  (cytosol_0)
   Genes: (Prevotella_bivia_DNF00320.RAST.CDS.612 or Prevotella_bivia_DNF00320.RAST.CDS.1939 or Prevotella_bivia_DNF00320.RAST.CDS.611) or Prevotella_bivia_DNF00320.RAST.CDS.638

18. GTP:uridine 5'-phosphotransferase, EC 2.7.1.48
   GTP + Uridine -> GDP + H+ + UMP  (cytosol_0)
   Genes: Prevotella_bivia_DNF00320.RAST.CDS.1141 or Prevotella_bivia_DNF00320.RAST.CDS.157

19. ATP UMP phosphotransferase, EC 2.7.4.14, 2.7.4.22, 2.7.4.4
   ATP + H+ + UMP <-> ADP + UDP  (cytosol_0)
   Genes: Prevotella_bivia_DNF00320.RAST.CDS.1664

20. ITP:uridine 5'-phosphotransferase, EC 2.7.1.48
   ITP + Uridine <-> H+ + IDP + UMP  (cytosol_0)
   Genes: Prevotella_bivia_DNF00320.RAST.CDS.1141 or Prevotella_bivia_DNF00320.RAST.CDS.157

21. ITP:cytidine 5'-phosphotransferase, EC 2.7.1.48
   ITP + Cytidine <-> CMP + H+ + IDP  (cytosol_0)
   Genes: Prevotella_bivia_DNF00320.RAST.CDS.1921 or Prevotella_bivia_DNF00320.RAST.CDS.1787

22. ATP:uridine 5'-phosphotransferase, EC 2.7.1.48
   ATP + Uridine -> ADP + H+ + UMP  (cytosol_0)
   Genes: Prevotella_bivia_DNF00320.RAST.CDS.1141 or Prevotella_bivia_DNF00320.RAST.CDS.157

23. 2 Deoxyuridine 5 diphosphate oxidized thioredoxin 2 oxidoreductase, EC 1.17.4.1
   UDP + trdrd -> H2O + dUDP + trdox  (cytosol_0)
   Genes: Prevotella_bivia_DNF00320.RAST.CDS.1180 or Prevotella_bivia_DNF00320.RAST.CDS.1181

24. 2'-Deoxycytidine 5'-monophosphate phosphohydrolase, EC 3.1.3.-, 3.1.3.5
   H2O + dCMP -> Phosphate + Deoxycytidine  (cytosol_0)
   Genes: (Prevotella_bivia_DNF00320.RAST.CDS.612 or Prevotella_bivia_DNF00320.RAST.CDS.611 or Prevotella_bivia_DNF00320.RAST.CDS.1939) or Prevotella_bivia_DNF00320.RAST.CDS.638

25. Deoxycytidine aminohydrolase, EC 3.5.4.14, 3.5.4.5
   H2O + H+ + Deoxycytidine -> NH3 + Deoxyuridine  (cytosol_0)
   Genes: Prevotella_bivia_DNF00320.RAST.CDS.139

26. dCMP aminohydrolase, EC 3.5.4.12
   H2O + H+ + dCMP -> NH3 + dUMP  (cytosol_0)
   Genes: Prevotella_bivia_DNF00320.RAST.CDS.383

27. Orotidine 5 phosphate diphosphate phospho alpha D ribosyl transferase, EC 2.4.2.10
   PRPP + Orotate -> PPi + H+ + Orotidylic acid  (cytosol_0)
   Genes: Prevotella_bivia_DNF00320.RAST.CDS.987

28. orotidine 5 phosphate carboxy lyase UMP forming, EC 4.1.1.23
   H+ + Orotidylic acid -> CO2 + UMP  (cytosol_0)
   Genes: Prevotella_bivia_DNF00320.RAST.CDS.343

29. (S)-Dihydroorotate amidohydrolase, EC 3.5.2.3
   H2O + S-Dihydroorotate <-> H+ + N-Carbamoyl-L-aspartate  (cytosol_0)
   Genes: Prevotella_bivia_DNF00320.RAST.CDS.626

30. 2',3'-Cyclic CMP 3'-nucleotidohydrolase, EC 3.1.4.16
   H2O + 2',3'-Cyclic CMP -> H+ + 3'-CMP  (cytosol_0)
   Genes: Prevotella_bivia_DNF00320.RAST.CDS.1939

31. Cytidine-5'-monophosphate phosphohydrolase, EC 3.1.3.5, 3.1.3.91
   H2O + CMP -> Phosphate + Cytidine  (cytosol_0)
   Genes: (Prevotella_bivia_DNF00320.RAST.CDS.1939 or Prevotella_bivia_DNF00320.RAST.CDS.611 or Prevotella_bivia_DNF00320.RAST.CDS.612) or Prevotella_bivia_DNF00320.RAST.CDS.638

32. GTP:cytidine 5'-phosphotransferase, EC 2.7.1.-, 2.7.1.48
   GTP + Cytidine -> GDP + CMP + H+  (cytosol_0)
   Genes: Prevotella_bivia_DNF00320.RAST.CDS.1141 or Prevotella_bivia_DNF00320.RAST.CDS.157

33. ATP:cytidine 5'-phosphotransferase, EC 2.7.1.-, 2.7.1.213, 2.7.1.48
   ATP + Cytidine -> ADP + CMP + H+  (cytosol_0)
   Genes: Prevotella_bivia_DNF00320.RAST.CDS.157 or Prevotella_bivia_DNF00320.RAST.CDS.1141

34. UTP:cytidine 5'-phosphotransferase, EC 2.7.1.48
   UTP + Cytidine -> UDP + CMP + H+  (cytosol_0)
   Genes: Prevotella_bivia_DNF00320.RAST.CDS.1141 or Prevotella_bivia_DNF00320.RAST.CDS.157

35. Cytidine aminohydrolase, EC 3.5.4.5
   H2O + H+ + Cytidine -> NH3 + Uridine  (cytosol_0)
   Genes: Prevotella_bivia_DNF00320.RAST.CDS.139

36. 2',3'-Cyclic UMP 3'-nucleotidohydrolase, EC 3.1.4.16
   H2O + 2',3'-Cyclic UMP -> H+ + 3'-UMP  (cytosol_0)
   Genes: Prevotella_bivia_DNF00320.RAST.CDS.1939

37. hydrogen carbonate L glutamine amido ligase ADP forming carbamate phosphorylating, EC 6.3.5.5
   H2O + 2 ATP + L-Glutamine + H2CO3 -> 2 ADP + Phosphate + L-Glutamate + 2 H+ + Carbamoylphosphate  (cytosol_0)
   Genes: Prevotella_bivia_DNF00320.RAST.CDS.308 and Prevotella_bivia_DNF00320.RAST.CDS.307

38. Carbamoyl-phosphate:L-aspartate carbamoyltransferase, EC 2.1.3.2
   L-Aspartate + Carbamoylphosphate -> Phosphate + H+ + N-Carbamoyl-L-aspartate  (cytosol_0)
   Genes: Prevotella_bivia_DNF00320.RAST.CDS.1218 or Prevotella_bivia_DNF00320.RAST.CDS.1219

39. ATP UDP phosphotransferase, EC 2.7.4.6
   UDP + ATP -> ADP + UTP  (cytosol_0)
   Genes: unknown gene

40. UTP L glutamine amido ligase ADP forming, EC 6.3.4.2
   H2O + ATP + L-Glutamine + UTP -> ADP + Phosphate + L-Glutamate + CTP + 2 H+  (cytosol_0)
   Genes: Prevotella_bivia_DNF00320.RAST.CDS.822 or Prevotella_bivia_DNF00320.RAST.CDS.808

41. CTP diphosphohydrolase diphosphate forming, EC 3.6.1.-, 3.6.1.65, 3.6.1.8
   H2O + CTP -> PPi + CMP + 2 H+  (cytosol_0)
   Genes: Prevotella_bivia_DNF00320.RAST.CDS.1103

42. UTP:ammonia ligase(ADP-forming), EC 6.3.4.2
   ATP + NH3 + UTP -> ADP + Phosphate + CTP + 2 H+  (cytosol_0)
   Genes: Prevotella_bivia_DNF00320.RAST.CDS.808 or Prevotella_bivia_DNF00320.RAST.CDS.822

Genes: Prevotella_bivia_DNF00320.RAST.CDS.1921, Prevotella_bivia_DNF00320.RAST.CDS.1787, Prevotella_bivia_DNF00320.RAST.CDS.612, Prevotella_bivia_DNF00320.RAST.CDS.611, Prevotella_bivia_DNF00320.RAST.CDS.1939, Prevotella_bivia_DNF00320.RAST.CDS.638, Prevotella_bivia_DNF00320.RAST.CDS.1289, Prevotella_bivia_DNF00320.RAST.CDS.343, Prevotella_bivia_DNF00320.RAST.CDS.383, Prevotella_bivia_DNF00320.RAST.CDS.987, Prevotella_bivia_DNF00320.RAST.CDS.626, Prevotella_bivia_DNF00320.RAST.CDS.1141, Prevotella_bivia_DNF00320.RAST.CDS.157, Prevotella_bivia_DNF00320.RAST.CDS.1416, Prevotella_bivia_DNF00320.RAST.CDS.715, Prevotella_bivia_DNF00320.RAST.CDS.1792, Prevotella_bivia_DNF00320.RAST.CDS.1022, Prevotella_bivia_DNF00320.RAST.CDS.1905, Prevotella_bivia_DNF00320.RAST.CDS.1735, Prevotella_bivia_DNF00320.RAST.CDS.152, Prevotella_bivia_DNF00320.RAST.CDS.822, Prevotella_bivia_DNF00320.RAST.CDS.808, Prevotella_bivia_DNF00320.RAST.CDS.1218, Prevotella_bivia_DNF00320.RAST.CDS.1219, Prevotella_bivia_DNF00320.RAST.CDS.308, Prevotella_bivia_DNF00320.RAST.CDS.307, Prevotella_bivia_DNF00320.RAST.CDS.1664, Prevotella_bivia_DNF00320.RAST.CDS.139, Prevotella_bivia_DNF00320.RAST.CDS.1180, Prevotella_bivia_DNF00320.RAST.CDS.1181, Prevotella_bivia_DNF00320.RAST.CDS.1913, Prevotella_bivia_DNF00320.RAST.CDS.330, Prevotella_bivia_DNF00320.RAST.CDS.1211, Prevotella_bivia_DNF00320.RAST.CDS.2317, Prevotella_bivia_DNF00320.RAST.CDS.709, Prevotella_bivia_DNF00320.RAST.CDS.1103